D-Alanine metabolism in an organism or community that the file does not name
Subsystem of allOutput (diCenzo-GC/S_meliloti_pSymA_swapping), a genome-scale metabolic model of an organism or community that the file does not name. It holds 3 reactions and 4 genes.
The model file names no subsystems; reactions are grouped by the subsystem or pathway that their identifiers have in BiGG, VMH, KEGG or MetaCyc, so a group may be only a fragment of its pathway.

- L-Alanine <=> D-Alanine in the cytosol. L-Alanine racemase (EC 5.1.1.1), encoded by smc00557.
- 2-Oxoglutarate + D-Alanine <=> Pyruvate + D-Glutamate in the cytosol. D-Alanine:2-oxoglutarate aminotransferase (EC 2.6.1.21), encoded by sma0093 or smc01047.
- ATP + 2 D-Alanine => H+ + ADP + Phosphate + Ala-Ala in the cytosol. D-AlanineD-Alanine ligase (ADP-forming) (EC 6.3.2.4), encoded by smc01871.

Genes: smc00557, sma0093, smc01047, smc01871